Pyrimidine metabolism in Lentilactobacillus parabuchneri
Subsystem of KBase model GCF_001922025.1, a genome-scale metabolic model of Lentilactobacillus parabuchneri. It holds 46 reactions and 31 genes.
The model file names no subsystems; reactions are grouped by the subsystem or pathway that their identifiers have in BiGG, VMH, KEGG or MetaCyc, so a group may be only a fragment of its pathway.

reaction | equation | compartment | EC | gene rule | PMID
ATP:CMP phosphotransferase | ATP + CMP + H+ <-> ADP + CDP | cytosol | 2.7.4.14, 2.7.4.25 | FAM21731_RS11655 | -
2'-Deoxycytidine diphosphate:oxidized-thioredoxin 2'-oxidoreductase | CDP + trdrd -> H2O + dCDP + trdox | cytosol | 1.17.4.1 | FAM21731_RS05980 and FAM21731_RS09585 and FAM21731_RS09590 | -
ATP:dCMP phosphotransferase | ATP + H+ + dCMP <-> ADP + dCDP | cytosol | 2.7.4.14, 2.7.4.25 | FAM21731_RS11655 | -
dCTP:cytidine 5'-phosphotransferase | dCTP + Cytidine <-> CMP + H+ + dCDP | cytosol | 2.7.1.48 | FAM21731_RS10980 | -
dCTP:uridine 5'-phosphotransferase | Uridine + dCTP <-> H+ + UMP + dCDP | cytosol | 2.7.1.48 | FAM21731_RS10980 | -
dATP:uridine 5'-phosphotransferase | dATP + Uridine <-> H+ + UMP + dADP | cytosol | 2.7.1.48 | FAM21731_RS10980 | -
dTTP:uridine 5'-phosphotransferase | Uridine + TTP <-> H+ + UMP + dTDP | cytosol | 2.7.1.48 | FAM21731_RS10980 | -
UTP:uridine 5'-phosphotransferase | UTP + Uridine <-> UDP + H+ + UMP | cytosol | 2.7.1.48 | FAM21731_RS10980 | -
dGTP:uridine 5'-phosphotransferase | dGTP + Uridine <-> H+ + UMP + dGDP | cytosol | 2.7.1.48 | FAM21731_RS10980 | -
GTP:uridine 5'-phosphotransferase | GTP + Uridine <-> GDP + H+ + UMP | cytosol | 2.7.1.48 | FAM21731_RS10980 | -
ATP:uridine 5'-phosphotransferase | ATP + Uridine <-> ADP + H+ + UMP | cytosol | 2.7.1.48 | FAM21731_RS10980 | -
dUTP:uridine 5'-phosphotransferase | Uridine + dUTP <-> H+ + UMP + dUDP | cytosol | 2.7.1.48 | FAM21731_RS10980 | -
ITP:uridine 5'-phosphotransferase | ITP + Uridine <-> H+ + IDP + UMP | cytosol | 2.7.1.48 | FAM21731_RS10980 | -
ITP:cytidine 5'-phosphotransferase | ITP + Cytidine <-> CMP + H+ + IDP | cytosol | 2.7.1.48 | FAM21731_RS11655 | -
ATP:UMP phosphotransferase | ATP + H+ + UMP -> ADP + UDP | cytosol | 2.7.4.14, 2.7.4.22, 2.7.4.4 | - | -
dUTP:cytidine 5'-phosphotransferase | dUTP + Cytidine <-> CMP + H+ + dUDP | cytosol | 2.7.1.48 | FAM21731_RS10980 | -
dGTP:cytidine 5'-phosphotransferase | dGTP + Cytidine <-> CMP + H+ + dGDP | cytosol | 2.7.1.48 | FAM21731_RS10980 | -
dTTP:cytidine 5'-phosphotransferase | TTP + Cytidine <-> CMP + H+ + dTDP | cytosol | 2.7.1.48 | FAM21731_RS10980 | -
ATP:dTMP phosphotransferase | ATP + H+ + dTMP <-> ADP + dTDP | cytosol | 2.7.4.12, 2.7.4.13, 2.7.4.9 | FAM21731_RS09635 | -
dATP:cytidine 5'-phosphotransferase | dATP + Cytidine <-> CMP + H+ + dADP | cytosol | 2.7.1.48 | FAM21731_RS10980 | -
NADPH:oxidized-thioredoxin oxidoreductase | NADPH + H+ + trdox <-> NADP + trdrd | cytosol | 1.6.4.5, 1.8.1.9 | FAM21731_RS09835 and FAM21731_RS02320 | -
2'-Deoxyuridine 5'-diphosphate:oxidized-thioredoxin 2'-oxidoreductase | UDP + trdrd -> H2O + dUDP + trdox | cytosol | 1.17.4.1 | FAM21731_RS05980 and FAM21731_RS09585 and FAM21731_RS09590 | -
dCMP aminohydrolase | H2O + H+ + dCMP -> NH3 + dUMP | cytosol | 3.5.4.12 | FAM21731_RS00815 | -
ATP:deoxyuridine 5'-phosphotransferase | ATP + Deoxyuridine <-> ADP + H+ + dUMP | cytosol | 2.7.1.21 | FAM21731_RS00190 | -
5,10-Methylenetetrahydrofolate:dUMP C-methyltransferase | 5-10-Methylenetetrahydrofolate + dUMP -> dTMP + Dihydrofolate | cytosol | 2.1.1.45 | FAM21731_RS11615 | -
ATP:thymidine 5'-phosphotransferase | ATP + Thymidine <-> ADP + H+ + dTMP | cytosol | 2.7.1.21 | FAM21731_RS00190 | -
Orotidine-5'-phosphate:diphosphate phospho-alpha-D-ribosyl-transferase | PRPP + Orotate -> PPi + H+ + Orotidylic acid | cytosol | 2.4.2.10 | FAM21731_RS02845 | -
orotidine-5'-phosphate carboxy-lyase (UMP-forming) | H+ + Orotidylic acid -> CO2 + UMP | cytosol | 4.1.1.23 | FAM21731_RS02850 | -
(S)-Dihydroorotate amidohydrolase | H2O + S-Dihydroorotate <-> H+ + N-Carbamoyl-L-aspartate | cytosol | 3.5.2.3 | FAM21731_RS03460 | -
GTP:cytidine 5'-phosphotransferase | GTP + Cytidine <-> GDP + CMP + H+ | cytosol | 2.7.1.-, 2.7.1.48 | FAM21731_RS10980 | -
2',3'-Cyclic CMP 3'-nucleotidohydrolase | H2O + 2',3'-Cyclic CMP -> H+ + 3'-CMP | cytosol | 3.1.4.16 | FAM21731_RS02360 | -
2',3'-Cyclic UMP 3'-nucleotidohydrolase | H2O + 2',3'-Cyclic UMP -> H+ + 3'-UMP | cytosol | 3.1.4.16 | FAM21731_RS02360 | -
UTP:L-glutamine amido-ligase (ADP-forming) | H2O + ATP + L-Glutamine + UTP -> ADP + Phosphate + L-Glutamate + CTP + 2 H+ | cytosol | 6.3.4.2 | FAM21731_RS08905 | -
UTP:ammonia ligase(ADP-forming) | ATP + NH3 + UTP <-> ADP + Phosphate + CTP + 2 H+ | cytosol | 6.3.4.2 | FAM21731_RS08905 | -
5-Methylcytosine aminohydrolase | H2O + H+ + 5-Methylcytosine -> NH3 + Thymine | cytosol | 3.5.4.1 | FAM21731_RS06610 | -
hydrogen-carbonate:L-glutamine amido-ligase (ADP-forming, carbamate-phosphorylating) | H2O + 2 ATP + L-Glutamine + H2CO3 -> 2 ADP + Phosphate + L-Glutamate + 2 H+ + Carbamoylphosphate | cytosol | 6.3.5.5 | FAM21731_RS11425 and FAM21731_RS11420 and FAM21731_RS03475 and FAM21731_RS03470 | -
Carbamoyl-phosphate:L-aspartate carbamoyltransferase | L-Aspartate + Carbamoylphosphate -> Phosphate + H+ + N-Carbamoyl-L-aspartate | cytosol | 2.1.3.2 | - | -
ATP:cytidine 5'-phosphotransferase | ATP + Cytidine <-> ADP + CMP + H+ | cytosol | 2.7.1.-, 2.7.1.213, 2.7.1.48 | FAM21731_RS10980 | -
UTP:cytidine 5'-phosphotransferase | UTP + Cytidine <-> UDP + CMP + H+ | cytosol | 2.7.1.48 | FAM21731_RS10980 | -
Uridine:phosphate alpha-D-ribosyltransferase | Phosphate + Uridine <-> Uracil + Ribose 1-phosphate | cytosol | 2.4.2.2, 2.4.2.3 | FAM21731_RS08440 | -
uracil hydro-lyase (adding D-ribose 5-phosphate;pseudouridine-5'-phosphate-forming) | Uracil + ribose-5-phosphate -> H2O + Pseudouridine 5'-phosphate | cytosol | 3.2.-.-, 4.2.1.70 | (FAM21731_RS08325 and FAM21731_RS11920) or (FAM21731_RS11435 and FAM21731_RS06085 and FAM21731_RS11680) | -
UMP:diphosphate phospho-alpha-D-ribosyltransferase | Uracil + PRPP -> PPi + H+ + UMP | cytosol | 2.4.2.9 | FAM21731_RS11430 and FAM21731_RS00165 | -
deoxyuridine:orthophosphate 2-deoxy-D-ribosyltransferase | Phosphate + Deoxyuridine <-> Uracil + deoxyribose-1-phosphate | cytosol | 2.4.2.1, 2.4.2.23, 2.4.2.3 | FAM21731_RS08430 or FAM21731_RS08440 | -
Cytidine:orthophosphate alpha-D-ribosyltransferase | Phosphate + Cytidine <-> Cytosine + Ribose 1-phosphate | cytosol | 2.4.2.2 | FAM21731_RS08440 | -
Cytosine aminohydrolase | H2O + H+ + Cytosine -> NH3 + Uracil | cytosol | 3.5.4.1 | FAM21731_RS06610 | -
dUTP nucleotidohydrolase | H2O + dUTP -> PPi + 2 H+ + dUMP | cytosol | 3.6.1.19, 3.6.1.23 | FAM21731_RS09475 | -